Sulfur metabolism in an organism or community that the file does not name
Subsystem of reannotated_base_v3 (JBEI/OMG), a genome-scale metabolic model of an organism or community that the file does not name. It holds 7 reactions and 2 genes.
The model file names no subsystems; reactions are grouped by the subsystem or pathway that their identifiers have in BiGG, VMH, KEGG or MetaCyc, so a group may be only a fragment of its pathway.

- 3 H2O + 6 Oxidizedferredoxin + H2S <=> 6 H+ + Sulfite + 6 Reducedferredoxin in the cytosol. Hydrogen-sulfide:ferredoxin oxidoreductase (EC 1.8.7.1), no gene assigned. Rhea 23135; KEGG R00859.
- 3 H2O + 3 NADP + H2S <=> 3 NADPH + 3 H+ + Sulfite in the cytosol. hydrogen-sulfide:NADP+ oxidoreductase (EC 1.8.1.2, 1.8.2.2), encoded by Pd630_LPD05957 and unknown gene. Rhea 13804; KEGG R00858.
- O2 + FMNH2 + Alkanesulfonate <=> H2O + FMN + RCHO + Sulfite in the cytosol. alkanesulfonate, reduced-FMN:oxygen oxidoreductase (EC 1.14.14.5), no gene assigned. Rhea 23067; KEGG R07210.
- HCN + H2S2O3 <=> Sulfite + Thiocyanate in the cytosol. thiosulfate:cyanide sulfurtranserase (EC 2.8.1.1), no gene assigned. Rhea 16884; KEGG R01931.
- 3-phosphoadenylylsulfate + trdrd <=> Adenosine 3-5-bisphosphate + Sulfite + trdox in the cytosol. adenosine 3',5'-bisphosphate,sulfite:oxidized-thioredoxin oxidoreductase (3'-phosphoadenosine-5'-phosphosulfate -forming) (EC 1.8.4.8), encoded by unknown gene and Pd630_LPD09005156. Rhea 11727; KEGG R02021.
- H2S + C15602 <=> p-Hydroquinone + Polysulfide in the cytosol. sulfide:quinone oxidoreductase (EC 1.8.5.-), no gene assigned. KEGG R10152.
- NADH + O2 + H+ + Methyl sulfide <=> H2O + NAD + Formaldehyde + MTTL in the cytosol. dimethyl sulfide,NADH:oxygen oxidoreductase (EC 1.14.13.131), no gene assigned. Rhea 31358; KEGG R09786.

Genes: Pd630_LPD05957, Pd630_LPD09005156